A KEGG organism pathway
Organism: Synechococcus sp. CC9311 (Prokaryotes > Bacteria > Cyanobacteriota > Synechococcus)
Derived from the reference map by orthology, which does not show that the pathway is active here.

[Reaction sequence 1 (genes listed for only part of it)]
1) 5-Phospho-alpha-D-ribose 1-diphosphate <=> 1-(5-Phospho-D-ribosyl)-ATP. 1-(5-Phospho-D-ribosyl)-ATP + Diphosphate <=> ATP + 5-Phospho-alpha-D-ribose 1-diphosphate (R01071, EC 2.4.2.17). Catalysed by ATP phosphoribosyltransferase: hisG (sync_1940); ATP phosphoribosyltransferase regulatory subunit: hisZ (sync_1396).
2) 1-(5-Phospho-D-ribosyl)-ATP => Phosphoribosyl-AMP. 1-(5-Phospho-D-ribosyl)-ATP + H2O <=> Phosphoribosyl-AMP + Diphosphate (R04035, EC 3.6.1.31). Catalysed by phosphoribosyl-AMP cyclohydrolase / phosphoribosyl-ATP pyrophosphohydrolase: hisIE (sync_1899).
3) Phosphoribosyl-AMP => 5-(5-Phospho-D-ribosylaminoformimino)-1-(5-phosphoribosyl)-imidazole-4-carboxamide. Phosphoribosyl-AMP + H2O <=> 5-(5-Phospho-D-ribosylaminoformimino)-1-(5-phosphoribosyl)-imidazole-4-carboxamide (R04037, EC 3.5.4.19). Catalysed by phosphoribosyl-AMP cyclohydrolase / phosphoribosyl-ATP pyrophosphohydrolase: hisIE.
4) 5-(5-Phospho-D-ribosylaminoformimino)-1-(5-phosphoribosyl)-imidazole-4-carboxamide <=> N-(5'-Phospho-D-1'-ribulosylformimino)-5-amino-1-(5''-phospho-D-ribosyl)-4-imidazolecarboxamide (R04640, EC 5.3.1.16). Catalysed by phosphoribosylformimino-5-aminoimidazole carboxamide ribotide isomerase: hisA (sync_1723).
5) N-(5'-Phospho-D-1'-ribulosylformimino)-5-amino-1-(5''-phospho-D-ribosyl)-4-imidazolecarboxamide => D-erythro-1-(Imidazol-4-yl)glycerol 3-phosphate. N-(5'-Phospho-D-1'-ribulosylformimino)-5-amino-1-(5''-phospho-D-ribosyl)-4-imidazolecarboxamide + L-Glutamine <=> D-erythro-1-(Imidazol-4-yl)glycerol 3-phosphate + 1-(5'-Phosphoribosyl)-5-amino-4-imidazolecarboxamide + L-Glutamate (R04558, EC 4.3.2.10). Catalysed by imidazole glycerol-phosphate synthase subunit HisF: hisF (sync_0698), sync_0176; imidazole glycerol-phosphate synthase subunit HisH: hisH-1 (sync_0172), hisH-2 (sync_0969).
6) D-erythro-1-(Imidazol-4-yl)glycerol 3-phosphate => 3-(Imidazol-4-yl)-2-oxopropyl phosphate. D-erythro-1-(Imidazol-4-yl)glycerol 3-phosphate <=> 3-(Imidazol-4-yl)-2-oxopropyl phosphate + H2O (R03457, EC 4.2.1.19). Catalysed by imidazoleglycerol-phosphate dehydratase: hisB (sync_0260).
7) 3-(Imidazol-4-yl)-2-oxopropyl phosphate <=> L-Histidinol phosphate. L-Histidinol phosphate + 2-Oxoglutarate <=> 3-(Imidazol-4-yl)-2-oxopropyl phosphate + L-Glutamate (R03243, EC 2.6.1.9). Catalysed by histidinol-phosphate aminotransferase: hisC (sync_2666).
8) L-Histidinol phosphate => L-Histidinol. Reaction R03013. No gene is listed for this step.
9) L-Histidinol => L-Histidinal. L-Histidinol + NAD+ <=> L-Histidinal + NADH + H+ (R03012, EC 1.1.1.23). Catalysed by histidinol dehydrogenase: hisD (sync_2362).
10) L-Histidinal => L-Histidine. L-Histidinal + H2O + NAD+ <=> L-Histidine + NADH + H+ (R01163, EC 1.1.1.23). Catalysed by histidinol dehydrogenase: hisD.

[Further reactions]
L-Histidine => Hercynine. L-Histidine + 3 S-Adenosyl-L-methionine + H+ <=> Hercynine + 3 S-Adenosyl-L-homocysteine (R01169, EC 2.1.1.44). Catalysed by L-histidine Nalpha-methyltransferase: sync_0120.
Imidazole-4-acetaldehyde => Imidazole-4-acetate. Imidazole-4-acetaldehyde + NAD+ + H2O <=> Imidazole-4-acetate + NADH + H+ (R04065, EC 1.2.1.3). Catalysed by aldehyde dehydrogenase (NAD+): sync_0566, sync_2080.
N-Formyl-L-aspartate => L-Aspartate. N-Formyl-L-aspartate + H2O <=> Formate + L-Aspartate (R00526, EC 3.5.1.15). Catalysed by aspartoacylase: sync_2389.

This pathway is Histidine metabolism - Synechococcus sp. CC9311.
KEGG pathway syg00340
Class: Metabolism > Amino acid metabolism
